Reference model ecol: Transport, Inner Membrane (part 2 of 2)
Organism: Escherichia coli str. K-12 substr. MG1655
332 reactions and 248 genes.
The model file names no subsystems; reactions are grouped by the subsystem or pathway that their identifiers have in BiGG, VMH, KEGG or MetaCyc, so a group may be only a fragment of its pathway.

173. h2s transport (periplasm) (H2St1pp)
   Hydrogen sulfide [cytoplasm] -> Hydrogen sulfide [periplasm]
   Genes: none (spontaneous)

174. hydrogen transport diffusion (periplasm) (H2tpp)
   H2 [periplasm] <-> H2 [cytoplasm]
   Genes: none (spontaneous)

175. 3-hydroxycinnamic acid transport via proton symport, reversible (periplasm) (HCINNMt2rpp)
   3-hydroxycinnamic acid [periplasm] + H+ [periplasm] <-> 3-hydroxycinnamic acid [cytoplasm] + H+ [cytoplasm]
   Genes: mhpT

176. hexanoate transport via proton symport, reversible (periplasm) (HEXt2rpp)
   H+ [periplasm] + Hexanoate (n-C6:0) [periplasm] <-> H+ [cytoplasm] + Hexanoate (n-C6:0) [cytoplasm]
   Genes: atoE

177. L-histidine transport via ABC system (periplasm) (HISabcpp), EC 3.6.3.21
   ATP [cytoplasm] + H2O [cytoplasm] + L-Histidine [periplasm] -> ADP [cytoplasm] + H+ [cytoplasm] + L-Histidine [cytoplasm] + Phosphate [cytoplasm]
   Genes: hisJ and hisM and hisP and hisQ

178. L-histidine reversible transport via proton symport (periplasm) (HISt2rpp)
   H+ [periplasm] + L-Histidine [periplasm] <-> H+ [cytoplasm] + L-Histidine [cytoplasm]
   Genes: aroP

179. L-homoserineserine efflux via proton symport (HOMt2pp)
   L-Homoserine [cytoplasm] + H+ [periplasm] -> H+ [cytoplasm] + L-Homoserine [periplasm]
   Genes: rhtA or rhtB

180. 3-(3-hydroxyphenyl)propionate transport via proton symport, reversible (periplasm) (HPPPNt2rpp)
   3-(3-hydroxy-phenyl)propionate [periplasm] + H+ [periplasm] <-> 3-(3-hydroxy-phenyl)propionate [cytoplasm] + H+ [cytoplasm]
   Genes: mhpT

181. Hypoxanthine transport (periplasm) (HYXNtpp)
   Hypoxanthine [periplasm] <-> Hypoxanthine [cytoplasm]

182. L-idonate transport via proton symport, reversible (periplasm) (IDONt2rpp), EC 3.6.3
   H+ [periplasm] + L-Idonate [periplasm] <-> H+ [cytoplasm] + L-Idonate [cytoplasm]
   Genes: idnT

183. L-isoleucine transport via ABC system (periplasm) (ILEabcpp)
   ATP [cytoplasm] + H2O [cytoplasm] + L-Isoleucine [periplasm] -> ADP [cytoplasm] + H+ [cytoplasm] + L-Isoleucine [cytoplasm] + Phosphate [cytoplasm]
   Genes: livF and livG and livH and livJ and livM

184. L-isoleucine reversible transport via proton symport (periplasm) (ILEt2rpp)
   H+ [periplasm] + L-Isoleucine [periplasm] <-> H+ [cytoplasm] + L-Isoleucine [cytoplasm]
   Genes: brnQ

185. Na+/myo-inositol symporter (periplasm) (INOSTt4pp)
   myo-Inositol [periplasm] + Sodium [periplasm] -> myo-Inositol [cytoplasm] + Sodium [cytoplasm]
   Genes: yidK

186. inosine transport in via proton symport (periplasm) (INSt2pp)
   H+ [periplasm] + Inosine [periplasm] -> H+ [cytoplasm] + Inosine [cytoplasm]
   Genes: nupG

187. inosine transport in via proton symport, reversible (periplasm) (INSt2rpp)
   H+ [periplasm] + Inosine [periplasm] <-> H+ [cytoplasm] + Inosine [cytoplasm]
   Genes: xapB

188. isethionate transport via ABC system (periplasm) (ISETACabcpp)
   ATP [cytoplasm] + H2O [cytoplasm] + Isethionic acid [periplasm] -> ADP [cytoplasm] + H+ [cytoplasm] + Isethionic acid [cytoplasm] + Phosphate [cytoplasm]
   Genes: (tauA and tauB and tauC) or (ssuA and ssuB and ssuC)

189. KDO(2)-lipid IV A transport via ABC system (periplasm) (K2L4Aabcpp)
   ATP [cytoplasm] + H2O [cytoplasm] + KDO(2)-lipid IV(A) [cytoplasm] -> ADP [cytoplasm] + H+ [cytoplasm] + Phosphate [cytoplasm] + KDO(2)-lipid IV(A) [periplasm]
   Genes: msbA

190. L-lactate reversible transport via proton symport (periplasm) (L-LACt2rpp)
   H+ [periplasm] + L-Lactate [periplasm] <-> H+ [cytoplasm] + L-Lactate [cytoplasm]
   Genes: lldP or glcA

191. L-alanyl-D-glutamate transport in via proton symport (periplasm) (LALADGLUtpp)
   L-alanine-D-glutamate [periplasm] + H+ [periplasm] -> L-alanine-D-glutamate [cytoplasm] + H+ [cytoplasm]
   Genes: dtpA or dtpB or dtpC or dtpD

192. L-alanyl-L-glutamate transport in via proton symport (periplasm) (LALALGLUtpp)
   L-alanine-L-glutamate [periplasm] + H+ [periplasm] -> L-alanine-L-glutamate [cytoplasm] + H+ [cytoplasm]
   Genes: dtpA or dtpB or dtpC or dtpD

193. L-leucine transport via ABC system (periplasm) (LEUabcpp)
   ATP [cytoplasm] + H2O [cytoplasm] + L-Leucine [periplasm] -> ADP [cytoplasm] + H+ [cytoplasm] + L-Leucine [cytoplasm] + Phosphate [cytoplasm]
   Genes: (livF and livG and livH and livJ and livM) or (livF and livG and livH and livK and livM)

194. L-leucine reversible transport via proton symport (periplasm) (LEUt2rpp)
   H+ [periplasm] + L-Leucine [periplasm] <-> H+ [cytoplasm] + L-Leucine [cytoplasm]
   Genes: brnQ

195. Lipoate transport via proton symport (periplasm) (LIPOt2pp)
   H+ [periplasm] + Lipoate [periplasm] -> H+ [cytoplasm] + Lipoate [cytoplasm]

196. L-Lyxose transport via proton symport (periplasm) (LYXt2pp)
   H+ [periplasm] + L-Lyxose [periplasm] -> H+ [cytoplasm] + L-Lyxose [cytoplasm]
   Genes: rhaT

197. D-Malate transport via proton symport (2 H) (periplasm) (MALDt2_2pp)
   2 H+ [periplasm] + D-Malate [periplasm] -> 2 H+ [cytoplasm] + D-Malate [cytoplasm]
   Genes: dctA

198. maltohexaose transport via ABC system (periplasm) (MALTHXabcpp)
   ATP [cytoplasm] + H2O [cytoplasm] + Maltohexaose [periplasm] -> ADP [cytoplasm] + H+ [cytoplasm] + Maltohexaose [cytoplasm] + Phosphate [cytoplasm]
   Genes: malE and malF and malG and malK

199. maltopentaose transport via ABC system (periplasm) (MALTPTabcpp)
   ATP [cytoplasm] + H2O [cytoplasm] + Maltopentaose [periplasm] -> ADP [cytoplasm] + H+ [cytoplasm] + Maltopentaose [cytoplasm] + Phosphate [cytoplasm]
   Genes: malE and malF and malG and malK

200. Maltotriose transport via ABC system (periplasm) (MALTTRabcpp), EC 3.6.3
   ATP [cytoplasm] + H2O [cytoplasm] + Maltotriose [periplasm] -> ADP [cytoplasm] + H+ [cytoplasm] + Maltotriose [cytoplasm] + Phosphate [cytoplasm]
   Genes: malE and malF and malG and malK

201. maltotetraose transport via ABC system (periplasm) (MALTTTRabcpp), EC 3.6.3
   ATP [cytoplasm] + H2O [cytoplasm] + Maltotetraose [periplasm] -> ADP [cytoplasm] + H+ [cytoplasm] + Maltotetraose [cytoplasm] + Phosphate [cytoplasm]
   Genes: malE and malF and malG and malK

202. maltose transport via ABC system (periplasm) (MALTabcpp), EC 3.6.3.19
   ATP [cytoplasm] + H2O [cytoplasm] + Maltose [periplasm] -> ADP [cytoplasm] + H+ [cytoplasm] + Maltose [cytoplasm] + Phosphate [cytoplasm]
   Genes: malE and malF and malG and malK

203. maltose transport via PEP:Pyr PTS (periplasm) (MALTptspp)
   Phosphoenolpyruvate [cytoplasm] + Maltose [periplasm] -> Maltose 6'-phosphate [cytoplasm] + Pyruvate [cytoplasm]
   Genes: crr and malX and ptsH and ptsI

204. Mannose-6-phosphate transport via phosphate antiport (periplasm) (MAN6Pt6_2pp)
   2 Phosphate [cytoplasm] + D-Mannose 6-phosphate [periplasm] -> D-Mannose 6-phosphate [cytoplasm] + 2 Phosphate [periplasm]
   Genes: uhpT

205. 2-O-alpha-mannosyl-D-glycerate transport via PEP:Pyr PTS (periplasm) (MANGLYCptspp)
   Phosphoenolpyruvate [cytoplasm] + 2(alpha-D-Mannosyl)-D-glycerate [periplasm] -> 2(alpha-D-Mannosyl-6-phosphate)-D-glycerate [cytoplasm] + Pyruvate [cytoplasm]
   Genes: mngA and ptsH and ptsI

206. D-mannose transport via PEP:Pyr PTS (periplasm) (MANptspp)
   Phosphoenolpyruvate [cytoplasm] + D-Mannose [periplasm] -> D-Mannose 6-phosphate [cytoplasm] + Pyruvate [cytoplasm]
   Genes: manX and manY and manZ and ptsH and ptsI

207. Methanol reversible transport via diffusion (periplasm) (MEOHtrpp)
   Methanol [periplasm] <-> Methanol [cytoplasm]
   Genes: none (spontaneous)

208. D-methionine transport via ABC system (periplasm) (METDabcpp)
   ATP [cytoplasm] + H2O [cytoplasm] + D-Methionine [periplasm] -> ADP [cytoplasm] + H+ [cytoplasm] + D-Methionine [cytoplasm] + Phosphate [cytoplasm]
   Genes: metI and metN and metQ

209. L-methionine S-oxide transport via ABC system (periplasm) (METSOX1abcpp)
   ATP [cytoplasm] + H2O [cytoplasm] + L-Methionine Sulfoxide [periplasm] -> ADP [cytoplasm] + H+ [cytoplasm] + L-Methionine Sulfoxide [cytoplasm] + Phosphate [cytoplasm]

210. L-methionine R-oxide transport via ABC system (periplasm) (METSOX2abcpp)
   ATP [cytoplasm] + H2O [cytoplasm] + L-methionine-R-sulfoxide [periplasm] -> ADP [cytoplasm] + H+ [cytoplasm] + L-methionine-R-sulfoxide [cytoplasm] + Phosphate [cytoplasm]

211. L-methionine transport via ABC system (periplasm) (METabcpp)
   ATP [cytoplasm] + H2O [cytoplasm] + L-Methionine [periplasm] -> ADP [cytoplasm] + H+ [cytoplasm] + L-Methionine [cytoplasm] + Phosphate [cytoplasm]
   Genes: metI and metN and metQ

212. S-methylmethionine permease (periplasm) (MMETt2pp)
   H+ [periplasm] + S-Methyl-L-methionine [periplasm] -> H+ [cytoplasm] + S-Methyl-L-methionine [cytoplasm]
   Genes: mmuP

213. mannitol transport via PEP:Pyr PTS (periplasm) (MNLptspp)
   Phosphoenolpyruvate [cytoplasm] + D-Mannitol [periplasm] -> D-Mannitol 1-phosphate [cytoplasm] + Pyruvate [cytoplasm]
   Genes: mtlA and ptsH and ptsI

214. manganese (Mn+2) transport in via proton symport (periplasm) (MNt2pp)
   H+ [periplasm] + Mn2+ [periplasm] -> H+ [cytoplasm] + Mn2+ [cytoplasm]
   Genes: mntH

215. methanesulfonate transport via ABC system (periplasm) (MSO3abcpp)
   ATP [cytoplasm] + H2O [cytoplasm] + methanesulfonate [periplasm] -> ADP [cytoplasm] + H+ [cytoplasm] + methanesulfonate [cytoplasm] + Phosphate [cytoplasm]
   Genes: ssuA and ssuB and ssuC

216. Nicotinic acid uptake (periplasm) (NACtpp)
   Nicotinate [periplasm] -> Nicotinate [cytoplasm]

217. NMN permease (periplasm) (NMNPtpp)
   NMN [periplasm] -> NMN [cytoplasm]
   Genes: pnuC

218. NMN transport via NMN glycohydrolase (periplasm) (NMNt7pp), EC 3.2.2.14
   H2O [cytoplasm] + NMN [periplasm] -> H+ [cytoplasm] + Nicotinamide [cytoplasm] + alpha-D-Ribose 5-phosphate [cytoplasm]

219. Orotate transport via proton symport (2 H) (periplasm) (OROTt2_2pp)
   2 H+ [periplasm] + Orotate [periplasm] -> 2 H+ [cytoplasm] + Orotate [cytoplasm]
   Genes: dctA

220. phosphatidate transport via ABC system (n-C12:0, periplasm) (PA120abcpp)
   ATP [cytoplasm] + H2O [cytoplasm] + 1,2-didodecanoyl-sn-glycerol 3-phosphate [cytoplasm] -> ADP [cytoplasm] + H+ [cytoplasm] + Phosphate [cytoplasm] + 1,2-didodecanoyl-sn-glycerol 3-phosphate [periplasm]
   Genes: msbA

221. phosphatidate transport via ABC system (n-C14:0, periplasm) (PA140abcpp)
   ATP [cytoplasm] + H2O [cytoplasm] + 1,2-ditetradecanoyl-sn-glycerol 3-phosphate [cytoplasm] -> ADP [cytoplasm] + H+ [cytoplasm] + Phosphate [cytoplasm] + 1,2-ditetradecanoyl-sn-glycerol 3-phosphate [periplasm]
   Genes: msbA

222. phosphatidate transport via ABC system (n-C14:1, periplasm) (PA141abcpp)
   ATP [cytoplasm] + H2O [cytoplasm] + 1,2-ditetradec-7-enoyl-sn-glycerol 3-phosphate [cytoplasm] -> ADP [cytoplasm] + H+ [cytoplasm] + Phosphate [cytoplasm] + 1,2-ditetradec-7-enoyl-sn-glycerol 3-phosphate [periplasm]
   Genes: msbA

223. phosphatidate transport via ABC system (n-C16:0, periplasm) (PA160abcpp)
   ATP [cytoplasm] + H2O [cytoplasm] + 1,2-dihexadecanoyl-sn-glycerol 3-phosphate [cytoplasm] -> ADP [cytoplasm] + H+ [cytoplasm] + Phosphate [cytoplasm] + 1,2-dihexadecanoyl-sn-glycerol 3-phosphate [periplasm]
   Genes: msbA

224. phosphatidate transport via ABC system (n-C16:1, periplasm) (PA161abcpp)
   ATP [cytoplasm] + H2O [cytoplasm] + 1,2-dihexadec-9-enoyl-sn-glycerol 3-phosphate [cytoplasm] -> ADP [cytoplasm] + H+ [cytoplasm] + Phosphate [cytoplasm] + 1,2-dihexadec-9-enoyl-sn-glycerol 3-phosphate [periplasm]
   Genes: msbA

225. phosphatidate transport via ABC system (n-C18:0, periplasm) (PA180abcpp)
   ATP [cytoplasm] + H2O [cytoplasm] + 1,2-dioctadecanoyl-sn-glycerol 3-phosphate [cytoplasm] -> ADP [cytoplasm] + H+ [cytoplasm] + Phosphate [cytoplasm] + 1,2-dioctadecanoyl-sn-glycerol 3-phosphate [periplasm]
   Genes: msbA

226. phosphatidate transport via ABC system (n-C18:1, periplasm) (PA181abcpp)
   ATP [cytoplasm] + H2O [cytoplasm] + 1,2-dioctadec-11-enoyl-sn-glycerol 3-phosphate [cytoplasm] -> ADP [cytoplasm] + H+ [cytoplasm] + Phosphate [cytoplasm] + 1,2-dioctadec-11-enoyl-sn-glycerol 3-phosphate [periplasm]
   Genes: msbA

227. phenylacetaldehyde reversible transport via proton symport (periplasm) (PACALDt2rpp)
   H+ [periplasm] + Phenylacetaldehyde [periplasm] <-> H+ [cytoplasm] + Phenylacetaldehyde [cytoplasm]

228. phosphatidylethanolamine transport via ABC system (n-C12:0, periplasm) (PE120abcpp)
   ATP [cytoplasm] + H2O [cytoplasm] + phosphatidylethanolamine (didodecanoyl, n-C12:0) [cytoplasm] -> ADP [cytoplasm] + H+ [cytoplasm] + Phosphate [cytoplasm] + phosphatidylethanolamine (didodecanoyl, n-C12:0) [periplasm]
   Genes: msbA

229. phosphatidylethanolamine transport via ABC system (n-C14:0, periplasm) (PE140abcpp)
   ATP [cytoplasm] + H2O [cytoplasm] + phosphatidylethanolamine (ditetradecanoyl, n-C14:0) [cytoplasm] -> ADP [cytoplasm] + H+ [cytoplasm] + Phosphate [cytoplasm] + phosphatidylethanolamine (ditetradecanoyl, n-C14:0) [periplasm]
   Genes: msbA

230. phosphatidylethanolamine transport via ABC system (n-C14:1, periplasm) (PE141abcpp)
   ATP [cytoplasm] + H2O [cytoplasm] + phosphatidylethanolamine (ditetradec-7-enoyl, n-C14:1) [cytoplasm] -> ADP [cytoplasm] + H+ [cytoplasm] + Phosphate [cytoplasm] + phosphatidylethanolamine (ditetradec-7-enoyl, n-C14:1) [periplasm]
   Genes: msbA

231. phosphatidylethanolamine transport via ABC system (n-C16:0, periplasm) (PE160abcpp)
   ATP [cytoplasm] + H2O [cytoplasm] + phosphatidylethanolamine (dihexadecanoyl, n-C16:0) [cytoplasm] -> ADP [cytoplasm] + H+ [cytoplasm] + Phosphate [cytoplasm] + phosphatidylethanolamine (dihexadecanoyl, n-C16:0) [periplasm]
   Genes: msbA

232. phosphatidylethanolamine transport via ABC system (n-C16:1, periplasm) (PE161abcpp)
   ATP [cytoplasm] + H2O [cytoplasm] + phosphatidylethanolamine (dihexadec-9enoyl, n-C16:1) [cytoplasm] -> ADP [cytoplasm] + H+ [cytoplasm] + Phosphate [cytoplasm] + phosphatidylethanolamine (dihexadec-9enoyl, n-C16:1) [periplasm]
   Genes: msbA

233. phosphatidylethanolamine transport via ABC system (n-C18:0, periplasm) (PE180abcpp)
   ATP [cytoplasm] + H2O [cytoplasm] + phosphatidylethanolamine (dioctadecanoyl, n-C18:0) [cytoplasm] -> ADP [cytoplasm] + H+ [cytoplasm] + Phosphate [cytoplasm] + phosphatidylethanolamine (dioctadecanoyl, n-C18:0) [periplasm]
   Genes: msbA

234. phosphatidylethanolamine transport via ABC system (n-C18:1, periplasm) (PE181abcpp)
   ATP [cytoplasm] + H2O [cytoplasm] + phosphatidylethanolamine (dioctadec-11-enoyl, n-C18:1) [cytoplasm] -> ADP [cytoplasm] + H+ [cytoplasm] + Phosphate [cytoplasm] + phosphatidylethanolamine (dioctadec-11-enoyl, n-C18:1) [periplasm]
   Genes: msbA

235. phosphatidylglycerol transport via ABC system (n-C12:0, periplasm) (PG120abcpp)
   ATP [cytoplasm] + H2O [cytoplasm] + Phosphatidylglycerol (didodecanoyl, n-C12:0) [cytoplasm] -> ADP [cytoplasm] + H+ [cytoplasm] + Phosphate [cytoplasm] + Phosphatidylglycerol (didodecanoyl, n-C12:0) [periplasm]
   Genes: msbA

236. phosphatidylglycerol transport via ABC system (n-C14:0, periplasm) (PG140abcpp)
   ATP [cytoplasm] + H2O [cytoplasm] + Phosphatidylglycerol (ditetradecanoyl, n-C14:0) [cytoplasm] -> ADP [cytoplasm] + H+ [cytoplasm] + Phosphate [cytoplasm] + Phosphatidylglycerol (ditetradecanoyl, n-C14:0) [periplasm]
   Genes: msbA

237. phosphatidylglycerol transport via ABC system (n-C14:1, periplasm) (PG141abcpp)
   ATP [cytoplasm] + H2O [cytoplasm] + Phosphatidylglycerol (ditetradec-7-enoyl, n-C14:1) [cytoplasm] -> ADP [cytoplasm] + H+ [cytoplasm] + Phosphate [cytoplasm] + Phosphatidylglycerol (ditetradec-7-enoyl, n-C14:1) [periplasm]
   Genes: msbA

238. phosphatidylglycerol transport via ABC system (n-C16:0, periplasm) (PG160abcpp)
   ATP [cytoplasm] + H2O [cytoplasm] + Phosphatidylglycerol (dihexadecanoyl, n-C16:0) [cytoplasm] -> ADP [cytoplasm] + H+ [cytoplasm] + Phosphate [cytoplasm] + Phosphatidylglycerol (dihexadecanoyl, n-C16:0) [periplasm]
   Genes: msbA

239. phosphatidylglycerol transport via ABC system (n-C16:1, periplasm) (PG161abcpp)
   ATP [cytoplasm] + H2O [cytoplasm] + Phosphatidylglycerol (dihexadec-9-enoyl, n-C16:1) [cytoplasm] -> ADP [cytoplasm] + H+ [cytoplasm] + Phosphate [cytoplasm] + Phosphatidylglycerol (dihexadec-9-enoyl, n-C16:1) [periplasm]
   Genes: msbA

240. phosphatidylglycerol transport via ABC system (n-C18:0, periplasm) (PG180abcpp)
   ATP [cytoplasm] + H2O [cytoplasm] + Phosphatidylglycerol (dioctadecanoyl, n-C18:0) [cytoplasm] -> ADP [cytoplasm] + H+ [cytoplasm] + Phosphate [cytoplasm] + Phosphatidylglycerol (dioctadecanoyl, n-C18:0) [periplasm]
   Genes: msbA

241. phosphatidylglycerol transport via ABC system (n-C18:1, periplasm) (PG181abcpp)
   ATP [cytoplasm] + H2O [cytoplasm] + Phosphatidylglycerol (dioctadec-11-enoyl, n-C18:1) [cytoplasm] -> ADP [cytoplasm] + H+ [cytoplasm] + Phosphate [cytoplasm] + Phosphatidylglycerol (dioctadec-11-enoyl, n-C18:1) [periplasm]
   Genes: msbA

242. phosphatidylglycerophosphate transport via ABC system (n-C12:0, periplasm) (PGP120abcpp)
   ATP [cytoplasm] + H2O [cytoplasm] + Phosphatidylglycerophosphate (didodecanoyl, n-C12:0) [cytoplasm] -> ADP [cytoplasm] + H+ [cytoplasm] + Phosphate [cytoplasm] + Phosphatidylglycerophosphate (didodecanoyl, n-C12:0) [periplasm]
   Genes: msbA

243. phosphatidylglycerophosphate transport via ABC system (n-C14:0, periplasm) (PGP140abcpp)
   ATP [cytoplasm] + H2O [cytoplasm] + Phosphatidylglycerophosphate (ditetradecanoyl, n-C14:0) [cytoplasm] -> ADP [cytoplasm] + H+ [cytoplasm] + Phosphate [cytoplasm] + Phosphatidylglycerophosphate (ditetradecanoyl, n-C14:0) [periplasm]
   Genes: msbA

244. phosphatidylglycerophosphate transport via ABC system (n-C14:1, periplasm) (PGP141abcpp)
   ATP [cytoplasm] + H2O [cytoplasm] + Phosphatidylglycerophosphate (ditetradec-7-enoyl, n-C14:1) [cytoplasm] -> ADP [cytoplasm] + H+ [cytoplasm] + Phosphate [cytoplasm] + Phosphatidylglycerophosphate (ditetradec-7-enoyl, n-C14:1) [periplasm]
   Genes: msbA

245. phosphatidylglycerophosphate transport via ABC system (n-C16:0, periplasm) (PGP160abcpp)
   ATP [cytoplasm] + H2O [cytoplasm] + Phosphatidylglycerophosphate (dihexadecanoyl, n-C16:0) [cytoplasm] -> ADP [cytoplasm] + H+ [cytoplasm] + Phosphate [cytoplasm] + Phosphatidylglycerophosphate (dihexadecanoyl, n-C16:0) [periplasm]
   Genes: msbA

246. phosphatidylglycerophosphate transport via ABC system (n-C16:1, periplasm) (PGP161abcpp)
   ATP [cytoplasm] + H2O [cytoplasm] + Phosphatidylglycerophosphate (dihexadec-9-enoyl, n-C16:1) [cytoplasm] -> ADP [cytoplasm] + H+ [cytoplasm] + Phosphate [cytoplasm] + Phosphatidylglycerophosphate (dihexadec-9-enoyl, n-C16:1) [periplasm]
   Genes: msbA

247. phosphatidylglycerophosphate transport via ABC system (n-C18:0, periplasm) (PGP180abcpp)
   ATP [cytoplasm] + H2O [cytoplasm] + Phosphatidylglycerophosphate (dioctadecanoyl, n-C18:0) [cytoplasm] -> ADP [cytoplasm] + H+ [cytoplasm] + Phosphate [cytoplasm] + Phosphatidylglycerophosphate (dioctadecanoyl, n-C18:0) [periplasm]
   Genes: msbA

248. phosphatidylglycerophosphate transport via ABC system (n-C18:1, periplasm) (PGP181abcpp)
   ATP [cytoplasm] + H2O [cytoplasm] + Phosphatidylglycerophosphate (dioctadec-11-enoyl, n-C18:1) [cytoplasm] -> ADP [cytoplasm] + H+ [cytoplasm] + Phosphate [cytoplasm] + Phosphatidylglycerophosphate (dioctadec-11-enoyl, n-C18:1) [periplasm]
   Genes: msbA

249. protoheme transport via ABC system (periplasm) (PHEMEabcpp), EC 3.6.3.41
   ATP [cytoplasm] + H2O [cytoplasm] + Protoheme [cytoplasm] -> ADP [cytoplasm] + H+ [cytoplasm] + Phosphate [cytoplasm] + Protoheme [periplasm]
   Genes: ccmA and ccmB and ccmC and ccmD and ccmE

250. L-phenylalanine reversible transport via proton symport (periplasm) (PHEt2rpp)
   H+ [periplasm] + L-Phenylalanine [periplasm] <-> H+ [cytoplasm] + L-Phenylalanine [cytoplasm]
   Genes: yddG or aroP or pheP

251. Pantothenate sodium symporter (periplasm) (PNTOt4pp)
   Sodium [periplasm] + (R)-Pantothenate [periplasm] -> Sodium [cytoplasm] + (R)-Pantothenate [cytoplasm]
   Genes: panF

252. propanal transport via channel (periplasm) (PPALtpp)
   Propanal [cytoplasm] <-> Propanal [periplasm]

253. Na+/Propionate symporter (periplasm) (PPAt4pp)
   Sodium [periplasm] + Propionate (n-C3:0) [periplasm] -> Sodium [cytoplasm] + Propionate (n-C3:0) [cytoplasm]
   Genes: putP

254. 3-phenylpropionate transport via proton symport, reversible (periplasm) (PPPNt2rpp)
   H+ [periplasm] + Phenylpropanoate [periplasm] <-> H+ [cytoplasm] + Phenylpropanoate [cytoplasm]
   Genes: hcaT

255. L-Prolinylglycine (Pro-Gly) transport via ABC system (periplasm) (PROGLYabcpp)
   ATP [cytoplasm] + H2O [cytoplasm] + L-Prolinylglycine [periplasm] -> ADP [cytoplasm] + H+ [cytoplasm] + Phosphate [cytoplasm] + L-Prolinylglycine [cytoplasm]
   Genes: dppA and dppB and dppC and dppD and dppF

256. L-proline transport via ABC system (periplasm) (PROabcpp)
   ATP [cytoplasm] + H2O [cytoplasm] + L-Proline [periplasm] -> ADP [cytoplasm] + H+ [cytoplasm] + Phosphate [cytoplasm] + L-Proline [cytoplasm]
   Genes: proV and proW and proX

257. L-proline reversible transport via proton symport (periplasm) (PROt2rpp)
   H+ [periplasm] + L-Proline [periplasm] <-> H+ [cytoplasm] + L-Proline [cytoplasm]
   Genes: proP

258. Na+/Proline-L symporter (periplasm) (PROt4pp)
   Sodium [periplasm] + L-Proline [periplasm] -> Sodium [cytoplasm] + L-Proline [cytoplasm]
   Genes: putP

259. psicoselysine transport via proton symport (periplasm) (PSCLYSt2pp)
   H+ [periplasm] + psicoselysine [periplasm] -> H+ [cytoplasm] + psicoselysine [cytoplasm]
   Genes: frlA

260. putrescine transport via ABC system (periplasm) (PTRCabcpp), EC 3.6.3.31
   ATP [cytoplasm] + H2O [cytoplasm] + Putrescine [periplasm] -> ADP [cytoplasm] + H+ [cytoplasm] + Phosphate [cytoplasm] + Putrescine [cytoplasm]
   Genes: (potF and potG and potH and potI) or (potA and potB and potC and potD) or (ydcS and ydcT and ydcU and ydcV)

261. putrescine/ornithine antiporter (periplasm) (PTRCORNt7pp)
   Ornithine [cytoplasm] + Putrescine [periplasm] <-> Putrescine [cytoplasm] + Ornithine [periplasm]
   Genes: potE

262. arginine/ornithine antiporter (periplasm) (ARGORNt7pp)
   Ornithine [cytoplasm] + L-Arginine [periplasm] <-> L-Arginine [cytoplasm] + Ornithine [periplasm]
   Genes: ydgI

263. Arginine/agmatine antiport (periplasm) (ARGAGMt7pp)
   Agmatine [cytoplasm] + L-Arginine [periplasm] <-> L-Arginine [cytoplasm] + Agmatine [periplasm]
   Genes: adiC

264. L-arginine transport out via proton antiport (cytoplasm to periplasm) (ARGt3pp)
   L-Arginine [cytoplasm] + H+ [periplasm] -> H+ [cytoplasm] + L-Arginine [periplasm]
   Genes: argO

265. L-arginine transport via ABC system (periplasm) (ARGabcpp), EC 3.6.3.21
   ATP [cytoplasm] + H2O [cytoplasm] + L-Arginine [periplasm] -> ADP [cytoplasm] + L-Arginine [cytoplasm] + H+ [cytoplasm] + Phosphate [cytoplasm]
   Genes: (argT and hisM and hisP and hisQ) or (artI and artJ and artM and artP and artQ)

266. ornithine transport via ABC system (periplasm) (ORNabcpp), EC 3.6.3.21
   ATP [cytoplasm] + H2O [cytoplasm] + Ornithine [periplasm] -> ADP [cytoplasm] + H+ [cytoplasm] + Ornithine [cytoplasm] + Phosphate [cytoplasm]
   Genes: argT and hisM and hisP and hisQ

267. putrescine transport in via proton symport (PTRCt2pp)
   H+ [periplasm] + Putrescine [periplasm] -> H+ [cytoplasm] + Putrescine [cytoplasm]
   Genes: puuP or potE

268. pyridoxamine import (PYDAMtpp)
   Pyridoxamine [periplasm] -> Pyridoxamine [cytoplasm]

269. pyridoxine import (PYDXNtpp)
   Pyridoxine [periplasm] -> Pyridoxine [cytoplasm]

270. pyridoxal import (PYDXtpp)
   Pyridoxal [periplasm] -> Pyridoxal [cytoplasm]

271. Quinate transport (periplasm) (QUIN2tpp)
   Quinate [periplasm] <-> Quinate [cytoplasm]

272. D-ribose transport via ABC system (periplasm) (RIBabcpp), EC 3.6.3.17
   ATP [cytoplasm] + H2O [cytoplasm] + D-Ribose [periplasm] -> ADP [cytoplasm] + H+ [cytoplasm] + Phosphate [cytoplasm] + D-Ribose [cytoplasm]
   Genes: (yjfF and ytfQ and ytfR and ytfT) or (rbsA and rbsB and rbsC and rbsD) or (alsA and alsB and alsC)

273. L-rhamnose transport via proton symport (periplasm) (RMNtpp)
   H+ [periplasm] + L-Rhamnose [periplasm] -> H+ [cytoplasm] + L-Rhamnose [cytoplasm]
   Genes: rhaT

274. D-sorbitol transport via PEP:Pyr PTS (periplasm) (SBTptspp)
   Phosphoenolpyruvate [cytoplasm] + D-Sorbitol [periplasm] -> Pyruvate [cytoplasm] + D-Sorbitol 6-phosphate [cytoplasm]
   Genes: ptsH and ptsI and srlA and srlB and srlE

275. L-serine reversible transport via proton symport (periplasm) (SERt2rpp)
   H+ [periplasm] + L-Serine [periplasm] <-> H+ [cytoplasm] + L-Serine [cytoplasm]
   Genes: sdaC or tdcC

276. L-serine via sodium symport (periplasm) (SERt4pp)
   Sodium [periplasm] + L-Serine [periplasm] -> Sodium [cytoplasm] + L-Serine [cytoplasm]
   Genes: sstT

277. shikimate transport in via proton symport (periplasm) (SKMt2pp)
   H+ [periplasm] + Shikimate [periplasm] -> H+ [cytoplasm] + Shikimate [cytoplasm]
   Genes: shiA

278. sucrose transport via PEP:Pyr  (periplasm) (SUCptspp)
   Phosphoenolpyruvate [cytoplasm] + Sucrose [periplasm] -> Pyruvate [cytoplasm] + Sucrose 6-phosphate [cytoplasm]
   Genes: crr and murP and ptsH and ptsI

279. sulfoacetate transport via ABC system (periplasm) (SULFACabcpp)
   ATP [cytoplasm] + H2O [cytoplasm] + sulfoacetate [periplasm] -> ADP [cytoplasm] + H+ [cytoplasm] + Phosphate [cytoplasm] + sulfoacetate [cytoplasm]
   Genes: ssuA and ssuB and ssuC

280. D-tartrate transport via proton symport (3 H) (periplasm) (TARTt2_3pp)
   3 H+ [periplasm] + D-tartrate [periplasm] -> 3 H+ [cytoplasm] + D-tartrate [cytoplasm]
   Genes: dcuB

281. taurine transport via ABC system (periplasm) (TAURabcpp), EC 3.6.3.36
   ATP [cytoplasm] + H2O [cytoplasm] + Taurine [periplasm] -> ADP [cytoplasm] + H+ [cytoplasm] + Phosphate [cytoplasm] + Taurine [cytoplasm]
   Genes: tauA and tauB and tauC

282. thiol:disulfide reductase (DsbC) (TDSR1)
   fused thiol:disulfide interchange protein (reduced) [cytoplasm] + protein disulfide isomerase II (oxidized) [periplasm] -> fused thiol:disulfide interchange protein (oxidized) [cytoplasm] + protein disulfide isomerase II (reduced) [periplasm]
   Genes: dsbC and dsbD

283. thiol:disulfide reductase (DsbG) (TDSR2)
   fused thiol:disulfide interchange protein (reduced) [cytoplasm] + periplasmic disulfide isomerase/thiol-disulphide oxidase (oxidized) [periplasm] -> fused thiol:disulfide interchange protein (oxidized) [cytoplasm] + periplasmic disulfide isomerase/thiol-disulphide oxidase (reduced) [periplasm]
   Genes: dsbD and dsbG

284. thymidine transport in via proton symport (periplasm) (THMDt2pp)
   H+ [periplasm] + Thymidine [periplasm] -> H+ [cytoplasm] + Thymidine [cytoplasm]
   Genes: nupC or nupG

285. thymidine transport in via proton symport, reversible (periplasm) (THMDt2rpp)
   H+ [periplasm] + Thymidine [periplasm] <-> H+ [cytoplasm] + Thymidine [cytoplasm]
   Genes: xapB

286. thiamine transport via ABC system (periplasm) (THMabcpp)
   ATP [cytoplasm] + H2O [cytoplasm] + Thiamin [periplasm] -> ADP [cytoplasm] + H+ [cytoplasm] + Phosphate [cytoplasm] + Thiamin [cytoplasm]
   Genes: thiB and thiP and thiQ

287. thymine transport out via proton antiport (periplasm) (THYMt3pp)
   Thymine [cytoplasm] + H+ [periplasm] -> H+ [cytoplasm] + Thymine [periplasm]

288. trehalose transport via PEP:Pyr PTS (periplasm) (TREptspp), EC 2.7.1.69
   Phosphoenolpyruvate [cytoplasm] + Trehalose [periplasm] -> Pyruvate [cytoplasm] + alpha,alpha'-Trehalose 6-phosphate [cytoplasm]
   Genes: crr and ptsH and ptsI and treB

289. L-tryptophan reversible transport via proton symport (periplasm) (TRPt2rpp)
   H+ [periplasm] + L-Tryptophan [periplasm] <-> H+ [cytoplasm] + L-Tryptophan [cytoplasm]
   Genes: mtr or tnaB or yddG or aroP

290. L-tyrosine reversible transport via proton symport (periplasm) (TYRt2rpp)
   H+ [periplasm] + L-Tyrosine [periplasm] <-> H+ [cytoplasm] + L-Tyrosine [cytoplasm]
   Genes: yddG or tyrP or aroP or pheP

291. uracil transport in via proton symport (periplasm) (URAt2pp)
   H+ [periplasm] + Uracil [periplasm] -> H+ [cytoplasm] + Uracil [cytoplasm]
   Genes: uraA

292. uracil transport in via proton symport, reversible (periplasm) (URAt2rpp)
   H+ [periplasm] + Uracil [periplasm] <-> H+ [cytoplasm] + Uracil [cytoplasm]
   Genes: rutG

293. Urea transport via facilitate diffusion (periplasm) (UREAtpp)
   Urea [periplasm] <-> Urea [cytoplasm]
   Genes: glpF

294. uridine transport in via proton symport (periplasm) (URIt2pp)
   H+ [periplasm] + Uridine [periplasm] -> H+ [cytoplasm] + Uridine [cytoplasm]
   Genes: nupC or nupG

295. uridine transport in via proton symport, reversible (periplasm) (URIt2rpp)
   H+ [periplasm] + Uridine [periplasm] <-> H+ [cytoplasm] + Uridine [cytoplasm]
   Genes: xapB

296. L-valine transport via ABC system (periplasm) (VALabcpp)
   ATP [cytoplasm] + H2O [cytoplasm] + L-Valine [periplasm] -> ADP [cytoplasm] + H+ [cytoplasm] + Phosphate [cytoplasm] + L-Valine [cytoplasm]
   Genes: livF and livG and livH and livJ and livM

297. L-valine reversible transport via proton symport (periplasm) (VALt2rpp)
   H+ [periplasm] + L-Valine [periplasm] <-> H+ [cytoplasm] + L-Valine [cytoplasm]
   Genes: brnQ or (ygaH and ygaZ)

298. xanthine transport in via proton symport (periplasm) (XANt2pp)
   H+ [periplasm] + Xanthine [periplasm] -> H+ [cytoplasm] + Xanthine [cytoplasm]
   Genes: xanP or xanQ

299. xanthine reversible transport (periplasm) (XANtpp)
   Xanthine [periplasm] <-> Xanthine [cytoplasm]

300. Xanthosine transport via proton symport (periplasm) (XTSNt2rpp)
   H+ [periplasm] + Xanthosine [periplasm] <-> H+ [cytoplasm] + Xanthosine [cytoplasm]
   Genes: xapB

301. L-xylulose transport in via proton symport (periplasm) (XYLUt2pp)
   H+ [periplasm] + L-Xylulose [periplasm] -> H+ [cytoplasm] + L-Xylulose [cytoplasm]
   Genes: yiaM and yiaN and yiaO

302. D-xylose transport via ABC system (periplasm) (XYLabcpp)
   ATP [cytoplasm] + H2O [cytoplasm] + D-Xylose [periplasm] -> ADP [cytoplasm] + H+ [cytoplasm] + Phosphate [cytoplasm] + D-Xylose [cytoplasm]
   Genes: xylF and xylG and xylH

303. D-xylose transport in via proton symport (periplasm) (XYLt2pp)
   H+ [periplasm] + D-Xylose [periplasm] -> H+ [cytoplasm] + D-Xylose [cytoplasm]
   Genes: xylE

304. L-arabinose transport via ABC system (periplasm) (ARBabcpp), EC 3.6.3.17
   ATP [cytoplasm] + H2O [cytoplasm] + L-Arabinose [periplasm] -> ADP [cytoplasm] + L-Arabinose [cytoplasm] + H+ [cytoplasm] + Phosphate [cytoplasm]
   Genes: araF and araG and araH

305. L-arabinose transport via proton symport (periplasm) (ARBt2rpp)
   L-Arabinose [periplasm] + H+ [periplasm] <-> L-Arabinose [cytoplasm] + H+ [cytoplasm]
   Genes: araE

306. L-arabinose transport via proton antiport (periplasm) (ARBt3ipp)
   L-Arabinose [cytoplasm] + H+ [periplasm] -> H+ [cytoplasm] + L-Arabinose [periplasm]
   Genes: ydeA

307. Lysine/Cadaverine antiporter (periplasm) (CADVtpp)
   1,5-Diaminopentane [cytoplasm] + H+ [periplasm] + L-Lysine [periplasm] -> H+ [cytoplasm] + L-Lysine [cytoplasm] + 1,5-Diaminopentane [periplasm]
   Genes: cadB

308. L-lysine transport out via proton antiport (cytoplasm to periplasm) (LYSt3pp)
   L-Lysine [cytoplasm] + H+ [periplasm] -> H+ [cytoplasm] + L-Lysine [periplasm]
   Genes: argO

309. L-lysine transport via ABC system (periplasm) (LYSabcpp), EC 3.6.3.21
   ATP [cytoplasm] + H2O [cytoplasm] + L-Lysine [periplasm] -> ADP [cytoplasm] + H+ [cytoplasm] + L-Lysine [cytoplasm] + Phosphate [cytoplasm]
   Genes: argT and hisM and hisP and hisQ

310. L-lysine transport in via proton symport (periplasm) (LYSt2pp)
   H+ [periplasm] + L-Lysine [periplasm] -> H+ [cytoplasm] + L-Lysine [cytoplasm]
   Genes: lysP

311. D-carnitine transport via ABC system (periplasm) (CRNDabcpp)
   ATP [cytoplasm] + H2O [cytoplasm] + D-Carnitine [periplasm] -> ADP [cytoplasm] + D-Carnitine [cytoplasm] + H+ [cytoplasm] + Phosphate [cytoplasm]
   Genes: proV and proW and proX

312. D-carnitine outward transport (H+ antiport) (CRNDt2rpp)
   D-Carnitine [periplasm] + H+ [periplasm] <-> D-Carnitine [cytoplasm] + H+ [cytoplasm]
   Genes: proP

313. L-carnitine/D-carnitine antiporter (periplasm) (CRNt8pp)
   D-Carnitine [cytoplasm] + L-Carnitine [periplasm] -> L-Carnitine [cytoplasm] + D-Carnitine [periplasm]
   Genes: caiT

314. L-cysteine export via ABC system (cytoplasm to periplasm) (CYSabc2pp), EC 3.6.3.21
   ATP [cytoplasm] + L-Cysteine [cytoplasm] + H2O [cytoplasm] -> ADP [cytoplasm] + H+ [cytoplasm] + Phosphate [cytoplasm] + L-Cysteine [periplasm]
   Genes: cydC and cydD

315. L-cysteine uptake via ABC system (periplasm) (CYSabcpp), EC 3.6.3.21
   ATP [cytoplasm] + H2O [cytoplasm] + L-Cysteine [periplasm] -> ADP [cytoplasm] + L-Cysteine [cytoplasm] + H+ [cytoplasm] + Phosphate [cytoplasm]

316. L-cysteine export via facilitated transport (CYStpp)
   L-Cysteine [cytoplasm] -> L-Cysteine [periplasm]
   Genes: eamB or eamA

317. formate transport via proton symport (uptake only, periplasm) (FORt2pp)
   Formate [periplasm] + H+ [periplasm] -> Formate [cytoplasm] + H+ [cytoplasm]
   Genes: focA or focB

318. formate transport via diffusion (cytoplasm to periplasm) (FORtppi)
   Formate [cytoplasm] -> Formate [periplasm]
   Genes: focA or focB

319. glutathione export via ABC system (cytoplasm to periplasm) (GTHRDabc2pp)
   ATP [cytoplasm] + Reduced glutathione [cytoplasm] + H2O [cytoplasm] -> ADP [cytoplasm] + H+ [cytoplasm] + Phosphate [cytoplasm] + Reduced glutathione [periplasm]
   Genes: cydC and cydD

320. Reduced glutathione via ABC system (periplasm) (GTHRDabcpp)
   ATP [cytoplasm] + H2O [cytoplasm] + Reduced glutathione [periplasm] -> ADP [cytoplasm] + Reduced glutathione [cytoplasm] + H+ [cytoplasm] + Phosphate [cytoplasm]
   Genes: gsiA and gsiB and gsiC and gsiD

321. Indole transport via proton symport, irreversible (periplasm) (INDOLEt2pp)
   H+ [cytoplasm] + Indole [cytoplasm] -> H+ [periplasm] + Indole [periplasm]
   Genes: (acrE and acrF) and tolC

322. Indole transport via proton symport, reversible (periplasm) (INDOLEt2rpp)
   H+ [periplasm] + Indole [periplasm] <-> H+ [cytoplasm] + Indole [cytoplasm]
   Genes: mtr

323. Lactose transport via proton aniport (periplasm) (LCTSt3ipp)
   Lactose [cytoplasm] + H+ [periplasm] -> H+ [cytoplasm] + Lactose [periplasm]
   Genes: setB or setA or ydeA

324. Lactose transport via proton symport (periplasm) (LCTStpp)
   H+ [periplasm] + Lactose [periplasm] <-> H+ [cytoplasm] + Lactose [cytoplasm]
   Genes: lacY

325. melibiose transport in via symport (periplasm) (MELIBt2pp)
   H+ [periplasm] + Melibiose [periplasm] -> H+ [cytoplasm] + Melibiose [cytoplasm]
   Genes: melB

326. melibiose transport in via antiport (periplasm) (MELIBt3ipp)
   Melibiose [cytoplasm] + H+ [periplasm] -> H+ [cytoplasm] + Melibiose [periplasm]
   Genes: ydeA

327. spermidine transport via ABC system (periplasm) (SPMDabcpp), EC 3.6.3.31
   ATP [cytoplasm] + H2O [cytoplasm] + Spermidine [periplasm] -> ADP [cytoplasm] + H+ [cytoplasm] + Phosphate [cytoplasm] + Spermidine [cytoplasm]
   Genes: (potA and potB and potC and potD) or (ydcS and ydcT and ydcU and ydcV)

328. spermidine transport out via proton antiport (periplasm) (SPMDt3pp)
   Spermidine [cytoplasm] + H+ [periplasm] -> H+ [cytoplasm] + Spermidine [periplasm]
   Genes: mdtI and mdtJ

329. L-threonine transport via ABC system (periplasm) (THRabcpp)
   ATP [cytoplasm] + H2O [cytoplasm] + L-Threonine [periplasm] -> ADP [cytoplasm] + H+ [cytoplasm] + Phosphate [cytoplasm] + L-Threonine [cytoplasm]
   Genes: livF and livG and livH and livJ and livM

330. L-threonine efflux transport via proton antiport (periplasm) (THRt2pp)
   L-Threonine [cytoplasm] + H+ [periplasm] -> H+ [cytoplasm] + L-Threonine [periplasm]
   Genes: rhtA or rhtC

331. L-threonine reversible transport via proton symport (periplasm) (THRt2rpp)
   H+ [periplasm] + L-Threonine [periplasm] <-> H+ [cytoplasm] + L-Threonine [cytoplasm]
   Genes: tdcC

332. L-threonine  via sodium symport (periplasm) (THRt4pp)
   Sodium [periplasm] + L-Threonine [periplasm] -> Sodium [cytoplasm] + L-Threonine [cytoplasm]
   Genes: sstT